One subsystem of PlantCoreMetabolism v1.3.0 (cropsinsilico/tissue-specific-FBA-models), a genome-scale metabolic model of Zea mays: 6 reactions and 26 genes.

1. ANTHRANSYN-RXN:Anthranilate synthase, EC 4.1.3.27
   L-Glutamine + Chorismate <=> H+ + Pyruvate + L-Glutamate + Anthranilate  (plastid)
   Genes: Zm00001d034713 or Zm00001d024028 or Zm00001d001823 or Zm00001d012925 or Zm00001d033788 or Zm00001d003395 or Zm00001d028536 or Zm00001d025140

2. PRTRANS-RXN:Anthranilate phosphoribosyltransferase, EC 2.4.2.18
   0.45 bPPI + 0.65 H+ + N-5-PHOSPHORIBOSYL-ANTHRANILATE + 0.55 PPi <=> Anthranilate + 0.2 aPRPP + 0.8 PRPP  (plastid)
   Genes: Zm00001d048461

3. PRAISOM-RXN:Phosphoribosylanthranilate isomerase, EC 5.3.1.24
   N-5-PHOSPHORIBOSYL-ANTHRANILATE => CARBOXYPHENYLAMINO-DEOXYRIBULOSE-P  (plastid)
   Genes: Zm00001d053374 or Zm00001d037455

4. IGPSYN-RXN:NIL, EC 4.1.1.48
   H+ + CARBOXYPHENYLAMINO-DEOXYRIBULOSE-P => H2O + INDOLE-3-GLYCEROL-P + CARBON-DIOXIDE  (plastid)
   Genes: Zm00001d024393 or Zm00001d020008 or Zm00001d025652

5. RXN0-2381:NIL, EC 4.1.2.-
   INDOLE-3-GLYCEROL-P <=> Glyceraldehyde3-phosphate + indol  (plastid)
   Genes: Zm00001d046676 or Zm00001d018969 or Zm00001d048709 or Zm00001d028678 or Zm00001d043077 or Zm00001d034460 or Zm00001d024702 or Zm00001d034453 or Zm00001d023724 or Zm00001d049610 or Zm00001d034461 or Zm00001d034452

6. RXN0-2382:NIL, EC 4.2.1.20
   indol + L-Serine => H2O + L-Tryptophan  (plastid)
   Genes: Zm00001d049610 or Zm00001d024702 or Zm00001d046676 or Zm00001d034460 or Zm00001d034452 or Zm00001d048709

Genes: Zm00001d024393, Zm00001d020008, Zm00001d025652, Zm00001d034713, Zm00001d024028, Zm00001d001823, Zm00001d012925, Zm00001d033788, Zm00001d003395, Zm00001d028536, Zm00001d025140, Zm00001d046676, Zm00001d018969, Zm00001d048709, Zm00001d028678, Zm00001d043077, Zm00001d034460, Zm00001d024702, Zm00001d034453, Zm00001d023724, Zm00001d049610, Zm00001d034461, Zm00001d034452, Zm00001d053374, Zm00001d037455, Zm00001d048461

Subsystem: tryptophanbiosynthesis